One subsystem of Lactobacillus plantarum subsp. plantarum P-8 (Tjmoutinho/Lactobacillus), a genome-scale metabolic model of Lactiplantibacillus plantarum subsp. plantarum: 10 reactions and 8 genes.
The model file names no subsystems; reactions are grouped by the subsystem or pathway that their identifiers have in BiGG, VMH, KEGG or MetaCyc, so a group may be only a fragment of its pathway.

- Dihydroneopterin <=> Glycolaldehyde + 6-hydroxymethyl dihydropterin in the cytosol. 2-amino-4-hydroxy-6-(D-erythro-1,2,3-trihydroxypropyl)-7,8-dihydropteridine glycolaldehyde-lyase (EC 4.1.2.25), encoded by 767468__SBML_DOT0SBML_DOT__peg_._2692.
- ATP + 6-hydroxymethyl dihydropterin <=> AMP + H+ + 2-Amino-4-hydroxy-6-hydroxymethyl-7-8-dihydropteridinediphosphate in the cytosol. ATP:2-amino-4-hydroxy-6-hydroxymethyl-7,8-dihydropteridine 6'-pyrophosphotransferase (EC 2.7.6.3), encoded by 767468__SBML_DOT0SBML_DOT__peg_._2691.
- ABEE + 2-Amino-4-hydroxy-6-hydroxymethyl-7-8-dihydropteridinediphosphate => PPi + H+ + Dihydropteroate in the cytosol. 2-amino-4-hydroxy-6-hydroxymethyl-7,8-dihydropteridine-diphosphate:4-aminobenzoate 2-amino-4-hydroxydihydropteridine-6-methenyltransferase (EC 2.5.1.15), encoded by 767468__SBML_DOT0SBML_DOT__peg_._2687 or 767468__SBML_DOT0SBML_DOT__peg_._1594.
- ABEE + 6-hydroxymethyl dihydropterin <=> H2O + Dihydropteroate in the cytosol. 2-amino-4-hydroxy-6-hydroxymethyl-7,8-dihydropteridine:4-aminobenzoate 2-amino-4-hydroxydihydropteridine-6-methenyltransferase (EC 2.5.1.15), encoded by 767468__SBML_DOT0SBML_DOT__peg_._2687 or 767468__SBML_DOT0SBML_DOT__peg_._1594.
- ATP + L-Glutamate + Dihydropteroate => ADP + Phosphate + H+ + Dihydrofolate in the cytosol. 7,8-dihydropteroate:L-glutamate ligase (ADP-forming) (EC 6.3.2.12, 6.3.2.17), encoded by (767468__SBML_DOT0SBML_DOT__peg_._1907 or 767468__SBML_DOT0SBML_DOT__peg_._2689) and (767468__SBML_DOT0SBML_DOT__peg_._1907 or 767468__SBML_DOT0SBML_DOT__peg_._2689).
- H2O + GTP => Formamidopyrimidine nucleoside triphosphate in the cytosol. GTP 8,9-hydrolase (EC 3.5.4.16), encoded by 767468__SBML_DOT0SBML_DOT__peg_._2690 or 767468__SBML_DOT0SBML_DOT__peg_._2716.
- H2O + Formamidopyrimidine nucleoside triphosphate <=> Formate + H+ + 2,5-Diaminopyrimidine nucleoside triphosphate in the cytosol. formamidopyrimidine nucleoside triphosphate amidohydrolase (EC 3.5.4.16), encoded by 767468__SBML_DOT0SBML_DOT__peg_._2690 or 767468__SBML_DOT0SBML_DOT__peg_._2716.
- 2,5-Diaminopyrimidine nucleoside triphosphate <=> 2,5-Diamino-6-(5'-triphosphoryl-3',4'-trihydroxy-2'-oxopentyl)- amino-4-oxopyrimidine in the cytosol. 2,5-Diaminopyrimidine nucleoside triphosphate mutase (EC 3.5.4.16), encoded by 767468__SBML_DOT0SBML_DOT__peg_._2690 or 767468__SBML_DOT0SBML_DOT__peg_._2716.
- 2,5-Diamino-6-(5'-triphosphoryl-3',4'-trihydroxy-2'-oxopentyl)- amino-4-oxopyrimidine => H2O + 7,8-Dihydroneopterin 3'-triphosphate in the cytosol. 2-Amino-4-hydroxy-6-(erythro-1,2,3-trihydroxypropyl) dihydropteridine triphosphate hydrolase (EC 3.5.4.16), encoded by 767468__SBML_DOT0SBML_DOT__peg_._2690 or 767468__SBML_DOT0SBML_DOT__peg_._2716.
- ATP + L-Glutamate + Tetrahydrofolate => ADP + Phosphate + H+ + THF-L-glutamate in the cytosol. Tetrahydrofolate:L-glutamate gamma-ligase (ADP-forming) (EC 6.3.2.17), encoded by (767468__SBML_DOT0SBML_DOT__peg_._1907 or 767468__SBML_DOT0SBML_DOT__peg_._2689) and (767468__SBML_DOT0SBML_DOT__peg_._1907 or 767468__SBML_DOT0SBML_DOT__peg_._2689).

Genes: 767468__SBML_DOT0SBML_DOT__peg_._2687, 767468__SBML_DOT0SBML_DOT__peg_._1594, 767468__SBML_DOT0SBML_DOT__peg_._2692, 767468__SBML_DOT0SBML_DOT__peg_._2690, 767468__SBML_DOT0SBML_DOT__peg_._2716, 767468__SBML_DOT0SBML_DOT__peg_._2691, 767468__SBML_DOT0SBML_DOT__peg_._1907, 767468__SBML_DOT0SBML_DOT__peg_._2689

Subsystem: Folate biosynthesis